AGORA2 Acinetobacter baumannii IS 251: Pentose phosphate pathway
Organism: Acinetobacter baumannii IS 251
16 reactions and 15 genes.

1. Deoxyribokinase (DRBK), EC 2.7.1.15
   ATP + 2-deoxy-D-ribose -> 2-deoxy-D-ribose 5-phosphate(2-) + ADP + H+  (cytosol)
   Genes: ACINIS251_RS07685
   Rhea 30874; KEGG R02750; MetaNetX MNXR97781

2. Sedoheptulose 1,7-bisphosphate D-glyceraldehyde-3-phosphate-lyase (FBA3), EC 4.1.2.13
   Sedoheptulose 1,7-bisphosphate <-> Dihydroxyacetone phosphate + D-Erythrose 4-phosphate  (cytosol)
   Genes: ACINIS251_RS19595
   MetaNetX MNXR2186

3. Transaldolase (TALA), EC 2.2.1.2
   Glyceraldehyde 3-phosphate + Sedoheptulose 7-phosphate <-> D-Erythrose 4-phosphate + D-Fructose 6-phosphate  (cytosol)
   Genes: 903906.3.488_41.peg
   KEGG R01827; MetaNetX MNXR104715

4. Transketolase (TKT2), EC 2.2.1.1
   D-Erythrose 4-phosphate + D-xylulose 5-phosphate(2-) <-> D-Fructose 6-phosphate + Glyceraldehyde 3-phosphate  (cytosol)
   Genes: 903906.3.3084_42.peg or 903906.3.835_43.peg or 903906.3.836_44.peg
   KEGG R01830; MetaNetX MNXR104869

5. 2-dehydro-3-deoxy-D-gluconate-6-phosphate (EDA_R), EC 4.1.2.14
   2-Dehydro-3-deoxy-D-gluconate 6-phosphate <-> Glyceraldehyde 3-phosphate + Pyruvate  (cytosol)
   Genes: 903906.3.3738_1.peg
   MetaNetX MNXR55318

6. Transketolase (TKT1), EC 2.2.1.1
   alpha-D-Ribose 5-phosphate + D-xylulose 5-phosphate(2-) <-> Glyceraldehyde 3-phosphate + Sedoheptulose 7-phosphate  (cytosol)
   Genes: 903906.3.3084_42.peg or 903906.3.835_43.peg or 903906.3.836_44.peg
   MetaNetX MNXR104868

7. Glucose dehydrogenase (ubiquinone-8 as acceptor), periplasmatic (GLCDepp)
   D-glucose [periplasm] + H2O [periplasm] + Ubiquinone-8 [cytosol] -> D-gluconate [periplasm] + H+ [periplasm] + Ubiquinol-8 [cytosol]

8. gluconokinase (GNK), EC 2.7.1.12
   ATP + D-gluconate -> 6-Phospho-D-gluconate + ADP + H+  (cytosol)
   Genes: ACINIS251_RS23060
   Rhea 19436; KEGG R01737; MetaNetX MNXR100390

9. 6-phosphogluconate dehydratase (EDD), EC 4.2.1.12
   6-Phospho-D-gluconate -> 2-Dehydro-3-deoxy-D-gluconate 6-phosphate + H2O  (cytosol)
   Genes: 903906.3.3737_2.peg
   MetaNetX MNXR1874

10. beta-D-Glucose:quinone 1-oxoreductase (menaquinone) (GNOXmq)
   beta D-glucose + Menaquinone 8 <-> Gluconolactone + Menaquinol 8  (cytosol)
   Genes: 903906.3.1324_17.peg or 903906.3.3845_17.peg

11. beta-D-Glucose:quinone 1-oxoreductase (ubiquinone), irreversible (GNOXuqi)
   beta D-glucose + Ubiquinone-8 -> Gluconolactone + Ubiquinol-8  (cytosol)
   Genes: 903906.3.1324_17.peg or 903906.3.3845_17.peg

12. Phosphopentomutase (PPM), EC 5.4.2.-, 5.4.2.2, 5.4.2.7
   alpha-D-Ribose 1-phosphate <-> alpha-D-Ribose 5-phosphate  (cytosol)
   MetaNetX MNXR103115

13. Phosphoribosylpyrophosphate Synthetase (PRPPS), EC 2.7.6.1
   ATP + alpha-D-Ribose 5-phosphate <-> AMP + H+ + 5-Phospho-alpha-D-ribose 1-diphosphate  (cytosol)
   Genes: ACINIS251_RS14465 or ACINIS251_RS21290
   MetaNetX MNXR103215

14. Ribose-5-Phosphate Isomerase (RPI), EC 5.3.1.6
   alpha-D-Ribose 5-phosphate <-> D-ribulose 5-phosphate(2-)  (cytosol)
   Genes: 903906.3.621_39.peg
   MetaNetX MNXR104084

15. Ribulose 5-Phosphate 3-Epimerase (RPE), EC 5.1.3.1
   D-ribulose 5-phosphate(2-) <-> D-xylulose 5-phosphate(2-)  (cytosol)
   Genes: ACINIS251_RS21930
   KEGG R01529; MetaNetX MNXR104083

16. Ribokinase (RBK), EC 2.7.1.15
   ATP + D-ribose -> ADP + H+ + alpha-D-Ribose 5-phosphate  (cytosol)
   Genes: ACINIS251_RS07685
   MetaNetX MNXR103431